Glycerophospholipid metabolism in Bacteroidales bacterium UBA3764
Subsystem of 1950516.0 (lanl/friendlyNets), a genome-scale metabolic model of Bacteroidales bacterium UBA3764. It holds 3 reactions and 2 genes.
The model file names no subsystems; reactions are grouped by the subsystem or pathway that their identifiers have in BiGG, VMH, KEGG or MetaCyc, so a group may be only a fragment of its pathway.

1. sn-Glycerol-3-phosphate:NADP+ 2-oxidoreductase (rxn00612_c0), EC 1.1.1.94
   NADP + Glycerol-3-phosphate <=> NADPH + H+ + Glycerone-phosphate  (cytosol)
   Genes: MDA3822087.1

2. sn-Glycerol-3-phosphate:NAD+ 2-oxidoreductase (rxn00611_c0), EC 1.1.1.8, 1.1.1.94
   NAD + Glycerol-3-phosphate <=> NADH + H+ + Glycerone-phosphate  (cytosol)
   Genes: MDA3822087.1

3. sn-Glycerol-3-phosphate:(acceptor) 2-oxidoreductase (rxn00616_c0), EC 1.1.5.3, 1.1.99.5
   FAD + H+ + Glycerol-3-phosphate <=> Glycerone-phosphate + FADH2  (cytosol)
   Genes: MDA3821219.1